One subsystem of Model Exported from COBRA Toolbox (segrelab/Prochlorococcus_Model), a genome-scale metabolic model of Prochlorococcus marinus subsp. pastoris str. CCMP1986: 3 reactions and 1 gene.

reaction | equation | compartment | EC | gene rule | PMID
L-Leucine:2-oxoglutarate aminotransferase | 2-Oxoglutarate + L-Leucine ⇌ L-Glutamate + 4-Methyl-2-oxopentanoate | cytoplasm | - | COBRAProtein314 [PMM0878] | -
L-Valine:2-oxoglutarate aminotransferase | 2-Oxoglutarate + L-Valine ⇌ L-Glutamate + 3-Methyl-2-oxobutanoic acid | cytoplasm | - | COBRAProtein314 [PMM0878] | -
L-Isoleucine:2-oxoglutarate aminotransferase | 2-Oxoglutarate + L-Isoleucine ⇌ L-Glutamate + (S)-3-Methyl-2-oxopentanoic acid | cytoplasm | - | COBRAProtein314 [PMM0878] | -

Subsystem: Valine, leucine and isoleucine degradation